# Carbon metabolism - Pantoea rwandensis
KEGG pathway kln01200
Organism: Pantoea rwandensis (Prokaryotes > Bacteria > Enterobacteria > Pantoea)
The steps and any description are KEGG's general ones. This genome's genes are matched to them by orthology.
Class: Pathway map

Carbon metabolism is the most basic aspect of life. This map presents an overall view of central carbon metabolism, where the number of carbons is shown for each compound denoted by a circle, excluding a cofactor (CoA, CoM, THF, or THMPT) that is replaced by an asterisk. The map contains carbon utilization pathways of glycolysis (map00010), pentose phosphate pathway (map00030), and citrate cycle (map00020), and six known carbon fixation pathways (map00710 and map00720) as well as some pathways of methane metabolism (map00680). The six carbon fixation pathways are: (1) reductive pentose phosphate cycle (Calvin cycle) in plants and cyanobacteria that perform oxygenic photosynthesis, (2) reductive citrate cycle in photosynthetic green sulfur bacteria and some chemolithoautotrophs, (3) 3-hydroxypropionate bi-cycle in photosynthetic green nonsulfur bacteria, two variants of 4-hydroxybutyrate pathways in Crenarchaeota called (4) hydroxypropionate-hydroxybutyrate cycle and (5) dicarboxylate-hydroxybutyrate cycle, and (6) reductive acetyl-CoA pathway in methanogenic bacteria.

Pentose phosphate pathway (Pentose phosphate cycle) (module M00004, complete in this genome):
(1) beta-D-Glucose 6-phosphate => D-Glucono-1,5-lactone 6-phosphate. beta-D-Glucose 6-phosphate + NADP+ <=> D-Glucono-1,5-lactone 6-phosphate + NADPH + H+ (R02736, EC 1.1.1.363, 1.1.1.49). Catalysed by glucose-6-phosphate 1-dehydrogenase: LH22_11225. Alternatively: beta-D-Glucose 6-phosphate + NAD+ <=> D-Glucono-1,5-lactone 6-phosphate + NADH + H+ (R10907, EC 1.1.1.363). Catalysed by glucose-6-phosphate 1-dehydrogenase: LH22_11225.
(2) D-Glucono-1,5-lactone 6-phosphate => 6-Phospho-D-gluconate. D-Glucono-1,5-lactone 6-phosphate + H2O <=> 6-Phospho-D-gluconate (R02035, EC 3.1.1.31). Catalysed by 6-phosphogluconolactonase: LH22_12945, LH22_16410.
(3) 6-Phospho-D-gluconate => D-Ribulose 5-phosphate. 6-Phospho-D-gluconate + NADP+ <=> D-Ribulose 5-phosphate + CO2 + NADPH + H+ (R01528, EC 1.1.1.44). Catalysed by 6-phosphogluconate dehydrogenase: LH22_09745. Alternatively: 6-Phospho-D-gluconate + NAD+ <=> D-Ribulose 5-phosphate + CO2 + NADH + H+ (R10221, EC 1.1.1.343). Catalysed by 6-phosphogluconate dehydrogenase: LH22_09745.
(4) D-Ribulose 5-phosphate <=> D-Xylulose 5-phosphate (R01529, EC 5.1.3.1). Catalysed by ribulose-phosphate 3-epimerase: LH22_03895.
(5) From the product of step 3: D-Ribulose 5-phosphate <=> D-Ribose 5-phosphate. D-Ribose 5-phosphate <=> D-Ribulose 5-phosphate (R01056, EC 5.3.1.6). Catalysed by ribose 5-phosphate isomerase A: LH22_06400; ribose 5-phosphate isomerase B: LH22_13040.
(6) D-Ribose 5-phosphate + D-Xylulose 5-phosphate <=> Sedoheptulose 7-phosphate + D-Glyceraldehyde 3-phosphate. Sedoheptulose 7-phosphate + D-Glyceraldehyde 3-phosphate <=> D-Ribose 5-phosphate + D-Xylulose 5-phosphate (R01641, EC 2.2.1.1). Catalysed by transketolase: LH22_00700, LH22_00705, LH22_06345, LH22_08280, LH22_13045, LH22_14495, LH22_14500.
(7) Sedoheptulose 7-phosphate + D-Glyceraldehyde 3-phosphate <=> D-Erythrose 4-phosphate + D-Fructose 6-phosphate (R08575, EC 2.2.1.2). Catalysed by transaldolase: LH22_08285, LH22_19135.
(8) D-Erythrose 4-phosphate + D-Xylulose 5-phosphate <=> D-Fructose 6-phosphate + D-Glyceraldehyde 3-phosphate. D-Fructose 6-phosphate + D-Glyceraldehyde 3-phosphate <=> D-Erythrose 4-phosphate + D-Xylulose 5-phosphate (R01067, EC 2.2.1.1). Catalysed by transketolase: LH22_00700, LH22_00705, LH22_06345, LH22_08280, LH22_13045, LH22_14495, LH22_14500.
(9) D-Fructose 6-phosphate <=> alpha-D-Glucose 6-phosphate. alpha-D-Glucose 6-phosphate <=> D-Fructose 6-phosphate (R13199, EC 5.3.1.9). Catalysed by glucose-6-phosphate isomerase: pgi (LH22_01000).
(10) alpha-D-Glucose 6-phosphate <=> beta-D-Glucose 6-phosphate (R02739, EC 5.3.1.9). Catalysed by glucose-6-phosphate isomerase: pgi.

Glycolysis (Embden-Meyerhof pathway), glucose => pyruvate (module M00001, complete in this genome):
(1) alpha-D-Glucose => alpha-D-Glucose 6-phosphate. ATP + alpha-D-Glucose <=> ADP + alpha-D-Glucose 6-phosphate (R01786, EC 2.7.1.2). Catalysed by glucokinase: glk (LH22_08520).
(2) alpha-D-Glucose 6-phosphate <=> D-Fructose 6-phosphate. Reaction R13199 (pgi), as in step 9 of module M00004.
(3) D-Fructose 6-phosphate => D-Fructose 1,6-bisphosphate. ATP + D-Fructose 6-phosphate <=> ADP + D-Fructose 1,6-bisphosphate (R00756, EC 2.7.1.11). Catalysed by 6-phosphofructokinase 1: LH22_02910, LH22_13330.
(4) D-Fructose 1,6-bisphosphate <=> Glycerone phosphate + D-Glyceraldehyde 3-phosphate (R01068, EC 4.1.2.13). Catalysed by fructose-bisphosphate aldolase, class II: LH22_05455, LH22_05460, LH22_06360, LH22_10430, LH22_13315; fructose-bisphosphate aldolase, class I: LH22_09430.
(5) Glycerone phosphate <=> D-Glyceraldehyde 3-phosphate. D-Glyceraldehyde 3-phosphate <=> Glycerone phosphate (R01015, EC 5.3.1.1). Catalysed by triosephosphate isomerase (TIM): LH22_02925.
(6) D-Glyceraldehyde 3-phosphate <=> 3-Phospho-D-glyceroyl phosphate. D-Glyceraldehyde 3-phosphate + Orthophosphate + NAD+ <=> 3-Phospho-D-glyceroyl phosphate + NADH + H+ (R01061, EC 1.2.1.12). Catalysed by glyceraldehyde 3-phosphate dehydrogenase (phosphorylating): LH22_10880, LH22_11610.
(7) 3-Phospho-D-glyceroyl phosphate <=> 3-Phospho-D-glycerate. ATP + 3-Phospho-D-glycerate <=> ADP + 3-Phospho-D-glyceroyl phosphate (R01512, EC 2.7.2.3). Catalysed by phosphoglycerate kinase: LH22_06355.
(8) 3-Phospho-D-glycerate <=> 2-Phospho-D-glycerate. 2-Phospho-D-glycerate <=> 3-Phospho-D-glycerate (R01518, EC 5.4.2.11). Catalysed by 2,3-bisphosphoglycerate-dependent phosphoglycerate mutase: gpmA (LH22_16465); 2,3-bisphosphoglycerate-dependent phosphoglycerate mutase: LH22_19185.
(9) 2-Phospho-D-glycerate <=> Phosphoenolpyruvate. 2-Phospho-D-glycerate <=> Phosphoenolpyruvate + H2O (R00658, EC 4.2.1.11). Catalysed by enolase 1/2/3: eno (LH22_06935).
(10) Phosphoenolpyruvate => Pyruvate. ATP + Pyruvate <=> ADP + Phosphoenolpyruvate (R00200, EC 2.7.1.40). Catalysed by pyruvate kinase: LH22_11215, LH22_13855.

Citrate cycle (TCA cycle, Krebs cycle) (module M00009, complete in this genome):
(1) Acetyl-CoA + Oxaloacetate <=> Citrate. Citrate + CoA <=> Acetyl-CoA + H2O + Oxaloacetate (R00351, EC 2.3.3.1). Catalysed by citrate synthase: gltA (LH22_16630).
(2) Citrate => Isocitrate. Citrate <=> cis-Aconitate + H2O (R01325, EC 4.2.1.3). Catalysed by aconitate hydratase 2 / 2-methylisocitrate dehydratase: LH22_18735; aconitate hydratase A / 2-methylisocitrate dehydratase: LH22_11905. Then: Isocitrate <=> cis-Aconitate + H2O (R01900, EC 4.2.1.3). Catalysed by aconitate hydratase 2 / 2-methylisocitrate dehydratase: LH22_18735; aconitate hydratase A / 2-methylisocitrate dehydratase: LH22_11905. Alternatively: Citrate <=> Isocitrate (R01324, EC 4.2.1.3). Catalysed by aconitate hydratase 2 / 2-methylisocitrate dehydratase: LH22_18735; aconitate hydratase A / 2-methylisocitrate dehydratase: LH22_11905.
(3) Isocitrate => 2-Oxoglutarate. Isocitrate + NADP+ <=> Oxalosuccinate + NADPH + H+ (R01899, EC 1.1.1.42). Catalysed by isocitrate dehydrogenase: LH22_14600. Then: Oxalosuccinate <=> 2-Oxoglutarate + CO2 (R00268, EC 1.1.1.42). Catalysed by isocitrate dehydrogenase: LH22_14600. Alternatively: Isocitrate + NADP+ <=> 2-Oxoglutarate + CO2 + NADPH + H+ (R00267, EC 1.1.1.42). Catalysed by isocitrate dehydrogenase: LH22_14600.
(4) 2-Oxoglutarate + Enzyme N6-(lipoyl)lysine => [Dihydrolipoyllysine-residue succinyltransferase] S-succinyldihydrolipoyllysine. 2-Oxoglutarate + Thiamin diphosphate <=> 3-Carboxy-1-hydroxypropyl-ThPP + CO2 (R00621, EC 1.2.4.2). Catalysed by 2-oxoglutarate dehydrogenase E1 component: LH22_16605. Then: 3-Carboxy-1-hydroxypropyl-ThPP + Enzyme N6-(lipoyl)lysine <=> [Dihydrolipoyllysine-residue succinyltransferase] S-succinyldihydrolipoyllysine + Thiamin diphosphate (R03316, EC 1.2.4.2). Catalysed by 2-oxoglutarate dehydrogenase E1 component: LH22_16605. Alternatively: 2-Oxoglutarate + Enzyme N6-(lipoyl)lysine <=> [Dihydrolipoyllysine-residue succinyltransferase] S-succinyldihydrolipoyllysine + CO2 (R01700, EC 1.2.4.2). Catalysed by 2-oxoglutarate dehydrogenase E1 component: LH22_16605.
(5) [Dihydrolipoyllysine-residue succinyltransferase] S-succinyldihydrolipoyllysine => Succinyl-CoA + Enzyme N6-(dihydrolipoyl)lysine. Succinyl-CoA + Enzyme N6-(dihydrolipoyl)lysine <=> CoA + [Dihydrolipoyllysine-residue succinyltransferase] S-succinyldihydrolipoyllysine (R02570, EC 2.3.1.61). Catalysed by 2-oxoglutarate dehydrogenase E2 component (dihydrolipoamide succinyltransferase): LH22_16600.
(6) Enzyme N6-(dihydrolipoyl)lysine => Enzyme N6-(lipoyl)lysine. Enzyme N6-(dihydrolipoyl)lysine + NAD+ <=> Enzyme N6-(lipoyl)lysine + NADH + H+ (R07618, EC 1.8.1.4). Catalysed by dihydrolipoyl dehydrogenase: LH22_18755.
(7) Succinyl-CoA <=> Succinate. ATP + Succinate + CoA <=> ADP + Orthophosphate + Succinyl-CoA (R00405, EC 6.2.1.5). Catalysed by succinyl-CoA synthetase alpha subunit: LH22_16590; succinyl-CoA synthetase beta subunit: sucC (LH22_16595).
(8) Succinate <=> Fumarate. Quinone + Succinate <=> Hydroquinone + Fumarate (R02164, EC 1.3.5.1). Catalysed by succinate dehydrogenase flavoprotein subunit: sdhA (LH22_16615); succinate dehydrogenase iron-sulfur subunit: sdhB (LH22_16610); succinate dehydrogenase cytochrome b subunit: LH22_16625; succinate dehydrogenase membrane anchor subunit: sdhD (LH22_16620).
(9) Fumarate <=> (S)-Malate. (S)-Malate <=> Fumarate + H2O (R01082, EC 4.2.1.2). Catalysed by fumarate hydratase, class I: LH22_14420; fumarate hydratase, class II: fumC (LH22_13490).
(10) (S)-Malate => Oxaloacetate. (S)-Malate + NAD+ <=> Oxaloacetate + NADH + H+ (R00342, EC 1.1.1.37). Catalysed by malate dehydrogenase: LH22_04520. Alternatively: (S)-Malate + Quinone <=> Oxaloacetate + Hydroquinone (R00361, EC 1.1.5.4). Catalysed by malate dehydrogenase (quinone): LH22_03210.

Glyoxylate cycle (module M00012, complete in this genome):
(1) Acetyl-CoA + Oxaloacetate <=> Citrate. Reaction R00351 (gltA), as in step 1 of module M00009.
(2) Citrate => cis-Aconitate. Reaction R01325 (LH22_18735, LH22_11905), as in step 2 of module M00009.
(3) cis-Aconitate => Isocitrate. Reaction R01900 (LH22_18735, LH22_11905), as in step 2 of module M00009.
(4) Isocitrate => Glyoxylate. Isocitrate <=> Succinate + Glyoxylate (R00479, EC 4.1.3.1). Catalysed by isocitrate/methylisocitrate lyase: LH22_01040.
(5) Acetyl-CoA + Glyoxylate <=> (S)-Malate. (S)-Malate + CoA <=> Acetyl-CoA + H2O + Glyoxylate (R00472, EC 2.3.3.9). Catalysed by malate synthase: LH22_01045.
(6) (S)-Malate <=> Oxaloacetate. Reaction R00342 (LH22_04520), as in step 10 of module M00009.

Glycine cleavage system (module M00621, complete in this genome):
(1) Glycine + Lipoylprotein <=> [Protein]-S8-aminomethyldihydrolipoyllysine + CO2 (R03425, EC 1.4.4.2). Catalysed by glycine cleavage system P protein (glycine dehydrogenase): LH22_06455.
(2) [Protein]-S8-aminomethyldihydrolipoyllysine + Tetrahydrofolate <=> Dihydrolipoylprotein + 5,10-Methylenetetrahydrofolate + Ammonia (R04125, EC 2.1.2.10). Catalysed by glycine cleavage system T protein (aminomethyltransferase): gcvT (LH22_06445).
(3) Dihydrolipoylprotein => Lipoylprotein. Dihydrolipoylprotein + NAD+ <=> Lipoylprotein + NADH + H+ (R03815, EC 1.8.1.4). Catalysed by dihydrolipoyl dehydrogenase: LH22_18755.
(4) From the substrate of step 2: Glycine + Tetrahydrofolate => Ammonia + 5,10-Methylenetetrahydrofolate. Glycine + Tetrahydrofolate + NAD+ <=> 5,10-Methylenetetrahydrofolate + Ammonia + CO2 + NADH + H+ (R01221, EC 1.4.1.27). Catalysed by glycine cleavage system P protein (glycine dehydrogenase): LH22_06455; dihydrolipoyl dehydrogenase: LH22_18755; glycine cleavage system T protein (aminomethyltransferase): gcvT; glycine cleavage system H protein: LH22_06450.

Serine biosynthesis, glycerate-3P => serine (module M00020, complete in this genome):
(1) 3-Phospho-D-glycerate => 3-Phosphonooxypyruvate. 3-Phospho-D-glycerate + NAD+ <=> 3-Phosphonooxypyruvate + NADH + H+ (R01513, EC 1.1.1.95). Catalysed by D-3-phosphoglycerate dehydrogenase / 2-oxoglutarate reductase: LH22_06405, LH22_18710.
(2) 3-Phosphonooxypyruvate => O-Phospho-L-serine. O-Phospho-L-serine + 2-Oxoglutarate <=> 3-Phosphonooxypyruvate + L-Glutamate (R04173, EC 2.6.1.52). Catalysed by phosphoserine aminotransferase: LH22_15580.
(3) O-Phospho-L-serine => L-Serine. O-Phospho-L-serine + H2O <=> L-Serine + Orthophosphate (R00582, EC 3.1.3.3). Catalysed by phosphoserine phosphatase: serB (LH22_19285).

Pyruvate oxidation, pyruvate => acetyl-CoA (module M00307, complete in this genome):
(1) Pyruvate + Thiamin diphosphate => 2-(alpha-Hydroxyethyl)thiamine diphosphate. Pyruvate + Thiamin diphosphate <=> 2-(alpha-Hydroxyethyl)thiamine diphosphate + CO2 (R00014, EC 1.2.4.1). Catalysed by pyruvate dehydrogenase E1 component: aceE (LH22_18765).
(2) 2-(alpha-Hydroxyethyl)thiamine diphosphate + Enzyme N6-(lipoyl)lysine <=> [Dihydrolipoyllysine-residue acetyltransferase] S-acetyldihydrolipoyllysine + Thiamin diphosphate (R03270, EC 1.2.4.1). Catalysed by pyruvate dehydrogenase E1 component: aceE.
(3) [Dihydrolipoyllysine-residue acetyltransferase] S-acetyldihydrolipoyllysine => Acetyl-CoA + Enzyme N6-(dihydrolipoyl)lysine. Acetyl-CoA + Enzyme N6-(dihydrolipoyl)lysine <=> CoA + [Dihydrolipoyllysine-residue acetyltransferase] S-acetyldihydrolipoyllysine (R02569, EC 2.3.1.12). Catalysed by pyruvate dehydrogenase E2 component (dihydrolipoyllysine-residue acetyltransferase): aceF (LH22_18760).
- Alternative to steps 1-3: Pyruvate => Acetyl-CoA. Pyruvate + CoA + NAD+ <=> Acetyl-CoA + CO2 + NADH + H+ (R00209, EC 1.2.1.104). Catalysed by pyruvate dehydrogenase E1 component: aceE; dihydrolipoyl dehydrogenase: LH22_18755; pyruvate dehydrogenase E2 component (dihydrolipoyllysine-residue acetyltransferase): aceF. Alternatively: 2 Reduced ferredoxin + Acetyl-CoA + CO2 + 2 H+ <=> 2 Oxidized ferredoxin + Pyruvate + CoA (R01196, EC 1.2.7.1). Catalysed by pyruvate-ferredoxin/flavodoxin oxidoreductase: LH22_12305. Alternatively: Pyruvate + CoA + Oxidized flavodoxin <=> Acetyl-CoA + CO2 + Reduced flavodoxin (R10866, EC 1.2.8.1). Catalysed by pyruvate-ferredoxin/flavodoxin oxidoreductase: LH22_12305.
(4) Enzyme N6-(dihydrolipoyl)lysine => Enzyme N6-(lipoyl)lysine. Reaction R07618 (LH22_18755), as in step 6 of module M00009.

Cysteine biosynthesis, serine => cysteine (module M00021, complete in this genome):
(1) L-Serine => O-Acetyl-L-serine. L-Serine + Acetyl-CoA <=> O-Acetyl-L-serine + CoA (R00586, EC 2.3.1.30). Catalysed by serine O-acetyltransferase: cysE (LH22_02880).
(2) O-Acetyl-L-serine + Hydrogen sulfide => L-Cysteine. O-Acetyl-L-serine + Hydrogen sulfide <=> L-Cysteine + Acetate (R00897, EC 2.5.1.47). Catalysed by cysteine synthase: LH22_08385.

Phosphate acetyltransferase-acetate kinase pathway, acetyl-CoA => acetate (module M00579, complete in this genome):
(1) Acetyl-CoA <=> Acetyl phosphate. Acetyl-CoA + Orthophosphate <=> CoA + Acetyl phosphate (R00230, EC 2.3.1.8). Catalysed by phosphate acetyltransferase: LH22_08890.
(2) Acetyl phosphate <=> Acetate. ATP + Acetate <=> ADP + Acetyl phosphate (R00315, EC 2.7.2.1). Catalysed by acetate kinase: LH22_08895.

Reductive pentose phosphate cycle (Calvin cycle) (module M00165, partly present):
(1) CO2 + D-Ribulose 1,5-bisphosphate => 3-Phospho-D-glycerate. Reaction R00024. No gene is listed for this step.
(2) 3-Phospho-D-glycerate <=> 3-Phospho-D-glyceroyl phosphate. Reaction R01512 (LH22_06355), as in step 7 of module M00001.
(3) 3-Phospho-D-glyceroyl phosphate <=> D-Glyceraldehyde 3-phosphate. Reaction R01061 (LH22_10880, LH22_11610), as in step 6 of module M00001.
(4) D-Glyceraldehyde 3-phosphate <=> Glycerone phosphate. Reaction R01015 (LH22_02925), as in step 5 of module M00001.
(5) D-Glyceraldehyde 3-phosphate + Glycerone phosphate <=> D-Fructose 1,6-bisphosphate. Reaction R01068 (LH22_05455, LH22_05460, LH22_06360, LH22_10430, LH22_13315, LH22_09430), as in step 4 of module M00001.
(6) D-Fructose 1,6-bisphosphate => D-Fructose 6-phosphate. D-Fructose 1,6-bisphosphate + H2O <=> D-Fructose 6-phosphate + Orthophosphate (R00762, EC 3.1.3.11). Catalysed by fructose-1,6-bisphosphatase II: LH22_02945; fructose-1,6-bisphosphatase I: LH22_04775.
(7) D-Fructose 6-phosphate + D-Glyceraldehyde 3-phosphate <=> D-Erythrose 4-phosphate + D-Xylulose 5-phosphate. Reaction R01067 (LH22_00700, LH22_00705, LH22_06345, LH22_08280, LH22_13045, LH22_14495, LH22_14500), as in step 8 of module M00004.
(8) D-Erythrose 4-phosphate + Glycerone phosphate => Sedoheptulose 1,7-bisphosphate. Sedoheptulose 1,7-bisphosphate <=> Glycerone phosphate + D-Erythrose 4-phosphate (R01829, EC 4.1.2.13). Catalysed by fructose-bisphosphate aldolase, class II: LH22_05455, LH22_05460, LH22_06360, LH22_10430, LH22_13315; fructose-bisphosphate aldolase, class I: LH22_09430.
(9) From the product of step 7: D-Erythrose 4-phosphate + D-Fructose 6-phosphate <=> Sedoheptulose 7-phosphate + D-Glyceraldehyde 3-phosphate. Reaction R08575 (LH22_08285, LH22_19135), as in step 7 of module M00004.
(10) From the product of step 8: Sedoheptulose 1,7-bisphosphate => Sedoheptulose 7-phosphate. Reaction R01845. No gene is listed for this step.
(11) Sedoheptulose 7-phosphate + D-Glyceraldehyde 3-phosphate <=> D-Ribose 5-phosphate + D-Xylulose 5-phosphate. Reaction R01641 (LH22_00700, LH22_00705, LH22_06345, LH22_08280, LH22_13045, LH22_14495, LH22_14500), as in step 6 of module M00004.
(12) D-Ribose 5-phosphate <=> D-Ribulose 5-phosphate. Reaction R01056 (LH22_06400, LH22_13040), as in step 5 of module M00004.
(13) From the product of step 11: D-Xylulose 5-phosphate <=> D-Ribulose 5-phosphate. Reaction R01529 (LH22_03895), as in step 4 of module M00004.
(14) D-Ribulose 5-phosphate => D-Ribulose 1,5-bisphosphate. ATP + D-Ribulose 5-phosphate <=> ADP + D-Ribulose 1,5-bisphosphate (R01523, EC 2.7.1.19). Catalysed by phosphoribulokinase: LH22_03980.

Reductive citrate cycle (Arnon-Buchanan cycle) (module M00173, partly present):
(1) Acetyl-CoA <=> Pyruvate. Reaction R01196 (LH22_12305), as in the alternative to steps 1-3 of module M00307. Alternatively: Reaction R10866 (LH22_12305), as in the alternative to steps 1-3 of module M00307.
(2) Pyruvate => Phosphoenolpyruvate. ATP + Pyruvate + H2O <=> AMP + Phosphoenolpyruvate + Orthophosphate (R00199, EC 2.7.9.2). Catalysed by pyruvate, water dikinase: LH22_13915.
(3) Phosphoenolpyruvate => Oxaloacetate. Orthophosphate + Oxaloacetate <=> H2O + Phosphoenolpyruvate + CO2 (R00345, EC 4.1.1.31). Catalysed by phosphoenolpyruvate carboxylase: LH22_03020.
(4) Oxaloacetate <=> (S)-Malate. Reaction R00342 (LH22_04520), as in step 10 of module M00009.
(5) (S)-Malate <=> Fumarate. Reaction R01082 (LH22_14420, fumC), as in step 9 of module M00009.
(6) Fumarate <=> Succinate. Reaction R02164 (sdhA, sdhB, LH22_16625, sdhD), as in step 8 of module M00009.
(7) Succinate <=> Succinyl-CoA. Reaction R00405 (LH22_16590, sucC), as in step 7 of module M00009.
(8) Succinyl-CoA <=> 2-Oxoglutarate. Reaction R01197. No gene is listed for this step.
(9) 2-Oxoglutarate <=> Isocitrate. Reaction R00267 (LH22_14600), as in step 3 of module M00009.
(10) Isocitrate => cis-Aconitate. Reaction R01900 (LH22_18735, LH22_11905), as in step 2 of module M00009.
(11) cis-Aconitate => Citrate. Reaction R01325 (LH22_18735, LH22_11905), as in step 2 of module M00009.
(12) Citrate => (3S)-Citryl-CoA. Reaction R01322. No gene is listed for this step.
(13) (3S)-Citryl-CoA => Oxaloacetate + Acetyl-CoA. Reaction R00354. No gene is listed for this step.

Formaldehyde assimilation, serine pathway (module M00346, partly present):
(1) Glycine => L-Serine. 5,10-Methylenetetrahydrofolate + Glycine + H2O <=> Tetrahydrofolate + L-Serine (R00945, EC 2.1.2.1). Catalysed by glycine hydroxymethyltransferase: LH22_07805.
(2) L-Serine => Hydroxypyruvate. Reaction R00588. No gene is listed for this step.
(3) Hydroxypyruvate => D-Glycerate. Reaction R01388. No gene is listed for this step.
(4) D-Glycerate => 2-Phospho-D-glycerate. D-Glycerate + ATP <=> 2-Phospho-D-glycerate + ADP (R08572, EC 2.7.1.165). Catalysed by glycerate 2-kinase: LH22_05830.
(5) 2-Phospho-D-glycerate <=> Phosphoenolpyruvate. Reaction R00658 (eno), as in step 9 of module M00001.
(6) Phosphoenolpyruvate => Oxaloacetate. Reaction R00345 (LH22_03020), as in step 3 of module M00173.
(7) Oxaloacetate <=> (S)-Malate. Reaction R00342 (LH22_04520), as in step 10 of module M00009.
(8) (S)-Malate => L-Malyl-CoA. Reaction R01256. No gene is listed for this step.
(9) L-Malyl-CoA <=> Glyoxylate. Reaction R00473. No gene is listed for this step.
(10) Glyoxylate => Glycine. Reaction R00588. No gene is listed for this step.

Semi-phosphorylative Entner-Doudoroff pathway, gluconate => glycerate-3P (module M00308, partly present):
(1) D-Gluconic acid => 2-Dehydro-3-deoxy-D-gluconate. Reaction R01538. No gene is listed for this step.
(2) 2-Dehydro-3-deoxy-D-gluconate => 2-Dehydro-3-deoxy-6-phospho-D-gluconate. ATP + 2-Dehydro-3-deoxy-D-gluconate <=> ADP + 2-Dehydro-3-deoxy-6-phospho-D-gluconate (R01541, EC 2.7.1.45). Catalysed by 2-dehydro-3-deoxygluconokinase: LH22_01605, LH22_02125.
(3) 2-Dehydro-3-deoxy-6-phospho-D-gluconate <=> D-Glyceraldehyde 3-phosphate + Pyruvate (R05605, EC 4.1.2.14). Catalysed by 2-dehydro-3-deoxyphosphogluconate aldolase / (4S)-4-hydroxy-2-oxoglutarate aldolase: LH22_11230.
(4) D-Glyceraldehyde 3-phosphate <=> 3-Phospho-D-glyceroyl phosphate. Reaction R01061 (LH22_10880, LH22_11610), as in step 6 of module M00001.
(5) 3-Phospho-D-glyceroyl phosphate <=> 3-Phospho-D-glycerate. Reaction R01512 (LH22_06355), as in step 7 of module M00001.

Further reactions:
- Acetyl-CoA => Malonyl-CoA. ATP + Acetyl-CoA + HCO3- <=> ADP + Orthophosphate + Malonyl-CoA (R00742, EC 6.4.1.2). Catalysed by acetyl-CoA carboxylase, biotin carboxylase subunit: LH22_02155, LH22_04400; acetyl-CoA carboxylase carboxyl transferase subunit alpha: LH22_18415; acetyl-CoA carboxylase carboxyl transferase subunit beta: LH22_08795; acetyl-CoA carboxylase biotin carboxyl carrier protein: LH22_04405.
- 3-Hydroxypropionyl-CoA => Propenoyl-CoA. 3-Hydroxypropionyl-CoA <=> Propenoyl-CoA + H2O (R03045, EC 4.2.1.17). Catalysed by 3-hydroxyacyl-CoA dehydrogenase / enoyl-CoA hydratase / 3-hydroxybutyryl-CoA epimerase: fadJ (LH22_08690); 3-hydroxyacyl-CoA dehydrogenase / enoyl-CoA hydratase / 3-hydroxybutyryl-CoA epimerase / enoyl-CoA isomerase: fadB (LH22_01270).
- Crotonoyl-CoA <=> (S)-3-Hydroxybutanoyl-CoA. (S)-3-Hydroxybutanoyl-CoA <=> Crotonoyl-CoA + H2O (R03026, EC 4.2.1.17). Catalysed by 3-hydroxyacyl-CoA dehydrogenase / enoyl-CoA hydratase / 3-hydroxybutyryl-CoA epimerase: fadJ; 3-hydroxyacyl-CoA dehydrogenase / enoyl-CoA hydratase / 3-hydroxybutyryl-CoA epimerase / enoyl-CoA isomerase: fadB.
- (S)-3-Hydroxybutanoyl-CoA <=> Acetoacetyl-CoA. (S)-3-Hydroxybutanoyl-CoA + NAD+ <=> Acetoacetyl-CoA + NADH + H+ (R01975, EC 1.1.1.35). Catalysed by 3-hydroxyacyl-CoA dehydrogenase / enoyl-CoA hydratase / 3-hydroxybutyryl-CoA epimerase: fadJ; 3-hydroxyacyl-CoA dehydrogenase / enoyl-CoA hydratase / 3-hydroxybutyryl-CoA epimerase / enoyl-CoA isomerase: fadB.
- Hydrogen peroxide => Oxygen. 2 Hydrogen peroxide <=> Oxygen + 2 H2O (R00009, EC 1.11.1.6). Catalysed by catalase: LH22_12820, katE (LH22_13120).
- (S)-Malate <=> Pyruvate. (S)-Malate + NAD+ <=> Pyruvate + CO2 + NADH + H+ (R00214, EC 1.1.1.38). Catalysed by malate dehydrogenase (oxaloacetate-decarboxylating): LH22_09365.
- Acetate => Acetyl-CoA. ATP + Acetate + CoA <=> AMP + Diphosphate + Acetyl-CoA (R00235, EC 6.2.1.1). Catalysed by acetyl-CoA synthetase: LH22_00525.
- 10-Formyltetrahydrofolate => 5,10-Methenyltetrahydrofolate. 5,10-Methenyltetrahydrofolate + H2O <=> 10-Formyltetrahydrofolate + H+ (R01655, EC 3.5.4.9). Catalysed by methylenetetrahydrofolate dehydrogenase (NADP+) / methenyltetrahydrofolate cyclohydrolase: LH22_17210.
- 5,10-Methenyltetrahydrofolate => 5,10-Methylenetetrahydrofolate. 5,10-Methylenetetrahydrofolate + NADP+ <=> 5,10-Methenyltetrahydrofolate + NADPH (R01220, EC 1.5.1.5). Catalysed by methylenetetrahydrofolate dehydrogenase (NADP+) / methenyltetrahydrofolate cyclohydrolase: LH22_17210.
- 5,10-Methylenetetrahydrofolate => 5-Methyltetrahydrofolate. 5-Methyltetrahydrofolate + NAD+ <=> 5,10-Methylenetetrahydrofolate + NADH + H+ (R07168, EC 1.5.1.54). Catalysed by methylenetetrahydrofolate reductase (NADH): metF (LH22_03015).
- 3-Oxopropanoate => Acetyl-CoA. 3-Oxopropanoate + CoA + NAD+ <=> Acetyl-CoA + CO2 + NADH + H+ (R00705, EC 1.2.1.18, 1.2.1.27). Catalysed by malonate-semialdehyde dehydrogenase (acetylating) / methylmalonate-semialdehyde dehydrogenase: LH22_03705.
- 3-Oxopropanoate => Acetyl-CoA. 3-Oxopropanoate + CoA + NADP+ <=> Acetyl-CoA + CO2 + NADPH + H+ (R00706, EC 1.2.1.18). Catalysed by malonate-semialdehyde dehydrogenase (acetylating) / methylmalonate-semialdehyde dehydrogenase: LH22_03705.
- Oxaloacetate => Phosphoenolpyruvate. ATP + Oxaloacetate <=> ADP + Phosphoenolpyruvate + CO2 (R00341, EC 4.1.1.49). Catalysed by phosphoenolpyruvate carboxykinase (ATP): LH22_03815.
- (S)-Malate <=> Pyruvate + CO2. (S)-Malate + NADP+ <=> Pyruvate + CO2 + NADPH + H+ (R00216, EC 1.1.1.40). Catalysed by malate dehydrogenase (oxaloacetate-decarboxylating)(NADP+): LH22_08290.
- D-Ribose 5-phosphate <=> 5-Phospho-alpha-D-ribose 1-diphosphate. ATP + D-Ribose 5-phosphate <=> AMP + 5-Phospho-alpha-D-ribose 1-diphosphate (R01049, EC 2.7.6.1). Catalysed by ribose-phosphate pyrophosphokinase: LH22_10950.
- (Z)-But-2-ene-1,2,3-tricarboxylate <=> (2S,3R)-3-Hydroxybutane-1,2,3-tricarboxylate. (2S,3R)-3-Hydroxybutane-1,2,3-tricarboxylate <=> (Z)-But-2-ene-1,2,3-tricarboxylate + H2O (R04425, EC 4.2.1.99). Catalysed by aconitate hydratase 2 / 2-methylisocitrate dehydratase: LH22_18735; aconitate hydratase A / 2-methylisocitrate dehydratase: LH22_11905.
- 2-Oxoglutarate => Succinyl-CoA. 2-Oxoglutarate + CoA + NAD+ <=> Succinyl-CoA + CO2 + NADH + H+ (R08549, EC 1.2.1.105). Catalysed by 2-oxoglutarate dehydrogenase E1 component: LH22_16605; dihydrolipoyl dehydrogenase: LH22_18755; 2-oxoglutarate dehydrogenase E2 component (dihydrolipoamide succinyltransferase): LH22_16600.
- alpha-D-Glucose 6-phosphate <=> beta-D-Fructose 6-phosphate (R02740, EC 5.3.1.9). Catalysed by glucose-6-phosphate isomerase: pgi.
- L-Serine => Ammonia + Pyruvate. L-Serine <=> Pyruvate + Ammonia (R00220, EC 4.3.1.17, 4.3.1.19). Catalysed by L-serine dehydratase: LH22_11455; threonine dehydratase: LH22_03155.
- Formate => CO2. Formate + NAD+ <=> H+ + CO2 + NADH (R00519, EC 1.17.1.9). Catalysed by formate dehydrogenase major subunit: LH22_01920, LH22_01925; formate dehydrogenase iron-sulfur subunit: LH22_01930; formate dehydrogenase subunit gamma: LH22_01935.
- D-Gluconic acid => 6-Phospho-D-gluconate. ATP + D-Gluconic acid <=> ADP + 6-Phospho-D-gluconate (R01737, EC 2.7.1.12). Catalysed by gluconokinase: gntK (LH22_00805).
- Formaldehyde => Formate. S-Formylglutathione + H2O <=> Formate + Glutathione (R00527, EC 3.1.2.12). Catalysed by S-formylglutathione hydrolase: LH22_09305.
- Formaldehyde => Formate. S-(Hydroxymethyl)glutathione + NAD+ <=> S-Formylglutathione + NADH + H+ (R06983, EC 1.1.1.284). Catalysed by S-(hydroxymethyl)glutathione dehydrogenase / alcohol dehydrogenase: LH22_09310.

Modules complete in this genome:
- Serine biosynthesis, glycerate-3P => serine (M00020)
- Cysteine biosynthesis, serine => cysteine (M00021)
- Citrate cycle, first carbon oxidation, oxaloacetate => 2-oxoglutarate (M00010)
- Citrate cycle, second carbon oxidation, 2-oxoglutarate => oxaloacetate (M00011)
- Glyoxylate cycle (M00012)
- Glycolysis, core module involving three-carbon compounds (M00002)
- Pentose phosphate pathway (Pentose phosphate cycle) (M00004)
- PRPP biosynthesis, ribose-5P => PRPP (M00005)
- Pentose phosphate pathway, oxidative phase, glucose-6P => ribulose-5P (M00006)
- Glycolysis (Embden-Meyerhof pathway), glucose => pyruvate (M00001)
- Pentose phosphate pathway, non-oxidative phase, fructose-6P => ribose-5P (M00007)
- Citrate cycle (TCA cycle, Krebs cycle) (M00009)
- Glycine cleavage system (M00621)
- Phosphate acetyltransferase-acetate kinase pathway, acetyl-CoA => acetate (M00579)
- CAM (Crassulacean acid metabolism), dark (M00168)
- Pyruvate oxidation, pyruvate => acetyl-CoA (M00307)
